Flavonoid, isoflavonoid, and polyphenol metabolism in Escherichia coli O104 H4 str Ec11 5604
Subsystem of AGORA2 Escherichia coli O104 H4 str Ec11 5604, a genome-scale metabolic model of Escherichia coli O104 H4 str Ec11 5604, version 2.01. It holds 24 reactions and 22 genes.

reaction | equation | compartment | EC | gene rule | PMID
AMZMT: S-Adenosyl-L-methionine:zymosterol C-methyltransferase | S-Adenosyl-L-methionine + zymosterol <-> S-Adenosyl-L-homocysteine + Fecosterol + H+ | cytosol | - | WP_000816232.1 or BAE70_RS08950 | -
CARTNLMT: S-Adenosyl-L-methionine: Cycloartenol Methyltransferase | S-Adenosyl-L-methionine + Cycloartenol <-> 24-Methylenecycloartanol + S-Adenosyl-L-homocysteine + H+ | cytosol | - | WP_000816232.1 or BAE70_RS08950 | -
CCLYSMT: S-Adenosyl-L-methionine:cytochrome-c-L-lysine N6-methyltransferase | Protein N6,N6-dimethyl-L-lysine + S-Adenosyl-L-methionine <-> Protein N6,N6,N6-trimethyl-L-lysine + S-Adenosyl-L-homocysteine | cytosol | - | BAE70_RS05930 | -
CLYSMT: S-Adenosyl-L-methionine:calmodulin-L-lysine N6-methyltransferase | S-Adenosyl-L-methionine + Calmodulin L-lysine <-> S-Adenosyl-L-homocysteine + Calmodulin N6-methyl-L-lysine + H+ | cytosol | - | BAE70_RS05930 | -
MDHHTMT: S-adenosyl-L-methionine:16-methoxy-2,3-dihydro-3-hydroxytabersonine N-methyltransferase | 16-Methoxy-2,3-dihydro-3-hydroxytabersonine + S-Adenosyl-L-methionine <-> S-Adenosyl-L-homocysteine + Deacetoxyvindoline + H+ | cytosol | - | BAE70_RS19125 or WP_000805455.1 | -
SMTHFMT: S-Adenosyl-L-methionine:5,7,4-trihydroxyflavone 4-O-methyltransferase | S-Adenosyl-L-methionine + Apigenin <-> Acacetin + S-Adenosyl-L-homocysteine + H+ | cytosol | - | BAE70_RS02235 or WP_000098911.1 | -
HCCOAHCLT: hydroxycinnamoyl-CoA:anthocyanidin 3,5-diglucoside 5-O-glucoside-6-O-hydroxycinnamoyltransferase | Caffeoyl-CoA + Pelargonidin 3,5-di-beta-D-glucoside <-> CoA + H+ + Pelargonidin 3-glucoside 5-caffeoylglucoside | cytosol | - | BAE70_RS14695 | -
HCCOAHCMLT: hydroxycinnamoyl-CoA:anthocyanidin 3,5-diglucoside 5-O-glucoside-6-O-hydroxycinnamoyltransferase | Caffeoyl-CoA + Delphinidin 3,5-diglucoside <-> CoA + Delphinidin 3-glucoside 5-caffoyl-glucoside + H+ | cytosol | - | BAE70_RS14695 | -
HCCOAHCT: hydroxycinnamoyl-CoA:anthocyanidin 3,5-diglucoside 5-O-glucoside-6-O-hydroxycinnamoyltransferase | 4-coumaroyl-CoA(4-) + Pelargonidin 3,5-di-beta-D-glucoside <-> Pelargonidin 3-O-beta-D-glucoside 5-O-(6-coumaroyl-beta-D-glucoside) + CoA | cytosol | - | BAE70_RS14695 | -
HCLCOAHCT: hydroxycinnamoyl-CoA:anthocyanidin 3,5-diglucoside 5-O-glucoside-6-O-hydroxycinnamoyltransferase | 4-coumaroyl-CoA(4-) + Delphinidin 3,5-diglucoside <-> Delphinidin 3-O-beta-D-glucoside 5-O-(6-coumaroyl-beta-D-glucoside) + CoA | cytosol | - | BAE70_RS14695 | -
HCMLCOAHCLT: hydroxycinnamoyl-CoA:anthocyanidin 3,5-diglucoside 5-O-glucoside-6-O-hydroxycinnamoyltransferase | Caffeoyl-CoA + Cyanin <-> Cyanidin 3-glucoside 5-caffeoylglucoside + CoA + H+ | cytosol | - | BAE70_RS14695 | -
HCMLCOAHCT: hydroxycinnamoyl-CoA:anthocyanidin 3,5-diglucoside 5-O-glucoside-6-O-hydroxycinnamoyltransferase | 4-coumaroyl-CoA(4-) + Cyanin <-> Cyanidin 3-O-beta-D-glucoside 5-O-(6-coumaroyl-beta-D-glucoside) + CoA | cytosol | - | BAE70_RS14695 | -
KVTNHHL: Kievitone-hydrate hydro-lyase | Kievitone hydrate <-> H2O + Kievitone | cytosol | - | BAE70_RS00250 | -
MBFRLAAH: 4-Methylumbelliferyl-acetate acylhydrolase | 4-Methylumbelliferyl acetate + H2O <-> Acetate + H+ + Hymecromone | cytosol | - | BAE70_RS20950 or WP_000801832.1 | -
MCOAMT: Malonyl-CoA:anthranilate N-malonyltransferase | anthranilate + Malonyl-CoA <-> CoA + N-Malonylanthranilate | cytosol | - | WP_001186650.1 or BAE70_RS19280 | -
MNDLTOR: (R)-mandelate:NAD+ 2-oxidoreductase | NAD+ + (R)-Mandelate <-> Benzoylformate + H+ + NADH | cytosol | - | BAE70_RS12605 or WP_001289162.1 or WP_000799956.1 | -
OCL: Orsellinate carboxy-lyase | H+ + Orsellinate <-> CO2 + Orcinol | cytosol | - | WP_000863197.1 | -
QRCTNOR: quercetin:oxygen 2,3-oxidoreductase (decyclizing) | O2 + Quercetin <-> 2-Protocatechoylphloroglucinolcarboxylate + carbon monoxide | cytosol | - | WP_000639066.1 | -
RCTRNLOR: (R)-(+)-Citronellal:NAD+ Oxidoreductase | H2O + NAD+ + (R)-(+)-Citronellal <-> Citronellate + 2 H+ + NADH | cytosol | - | BAE70_RS12605 or WP_001289162.1 or WP_000799956.1 | -
SCTRNLOR: (S)-(-)-Citronellal:NAD+ Oxidoreductase | H2O + NAD+ + (S)-3,7-Dimethyloct-6-enal <-> Citronellate + 2 H+ + NADH | cytosol | - | WP_000799956.1 or WP_001289162.1 or BAE70_RS12605 | -
TMCOR: thiomorpholine-3-carboxylate:NADP+ 5,6-oxidoreductase | NADP+ + Thiomorpholine 3-carboxylate <-> 3,4-Dehydrothiomorpholine-3-carboxylate + H+ + NADPH | cytosol | - | BAE70_RS23510 or WP_001028096.1 | -
TMRPNCOR: thiomorpholine-3-carboxylate:NAD+ 5,6-oxidoreductase | NAD+ + Thiomorpholine 3-carboxylate <-> 3,4-Dehydrothiomorpholine-3-carboxylate + H+ + NADH | cytosol | - | WP_001028096.1 or BAE70_RS23510 | -
VXNTHNNI: violaxanthin-neoxanthin isomerase (epoxide-opening) | Violaxanthin <-> Neoxanthin | cytosol | - | BAE70_RS18410 or BAE70_RS22235 | -
VXTHNNXI: violaxanthin-neoxanthin isomerase (epoxide-opening) | 9-cis-Neoxanthin <-> 9-cis-Violaxanthin | cytosol | - | BAE70_RS18410 or BAE70_RS22235 | -

Genes: WP_000816232.1, BAE70_RS08950, BAE70_RS05930, BAE70_RS14695, BAE70_RS00250, BAE70_RS20950, WP_000801832.1, WP_001186650.1, BAE70_RS19280, BAE70_RS19125, WP_000805455.1, BAE70_RS12605, WP_001289162.1, WP_000799956.1, WP_000863197.1, WP_000639066.1, BAE70_RS02235, WP_000098911.1, BAE70_RS23510, WP_001028096.1, BAE70_RS18410, BAE70_RS22235